A KEGG organism pathway
Organism: Pasteurella multocida subsp. multocida HN06 (Prokaryotes > Bacteria > other Gammaproteobacteria > Pasteurella) (part 3 of 6)
Derived from the reference map by orthology, which does not show that the pathway is active here.

Reaction sequence 26:
3. D-glycero-beta-D-manno-Heptose 1,7-bisphosphate <=> D-glycero-beta-D-manno-Heptose 1-phosphate. D-glycero-beta-D-manno-Heptose 1,7-bisphosphate + H2O <=> D-glycero-beta-D-manno-Heptose 1-phosphate + Orthophosphate (R05647, EC 3.1.3.82). Catalysed by D-glycero-D-manno-heptose 1,7-bisphosphate phosphatase: gmhB (PMCN06_2045).
4. D-glycero-beta-D-manno-Heptose 1-phosphate <=> ADP-D-glycero-beta-D-manno-heptose. ATP + D-glycero-beta-D-manno-Heptose 1-phosphate <=> Diphosphate + ADP-D-glycero-beta-D-manno-heptose (R05644, EC 2.7.7.70). Catalysed by D-beta-D-heptose 7-phosphate kinase / D-beta-D-heptose 1-phosphate adenosyltransferase: rfaE.
5. ADP-D-glycero-beta-D-manno-heptose <=> ADP-L-glycero-beta-D-manno-heptose (R05176, EC 5.1.3.20). Catalysed by ADP-L-glycero-D-manno-heptose 6-epimerase: rfaD (PMCN06_2010).

Reaction sequence 27:
1. Pantothenate <=> D-4'-Phosphopantothenate. ATP + Pantothenate <=> ADP + D-4'-Phosphopantothenate (R03018, EC 2.7.1.33). Catalysed by type I pantothenate kinase: coaA (PMCN06_1606).
2. D-4'-Phosphopantothenate <=> (R)-4'-Phosphopantothenoyl-L-cysteine. CTP + D-4'-Phosphopantothenate + L-Cysteine <=> CMP + Diphosphate + (R)-4'-Phosphopantothenoyl-L-cysteine (R04231, EC 6.3.2.5). Catalysed by phosphopantothenoylcysteine decarboxylase / phosphopantothenate---cysteine ligase: dfp (PMCN06_0009).
3. (R)-4'-Phosphopantothenoyl-L-cysteine <=> Pantetheine 4'-phosphate. (R)-4'-Phosphopantothenoyl-L-cysteine <=> Pantetheine 4'-phosphate + CO2 (R03269, EC 4.1.1.36). Catalysed by phosphopantothenoylcysteine decarboxylase / phosphopantothenate---cysteine ligase: dfp.
4. Pantetheine 4'-phosphate <=> Dephospho-CoA. ATP + Pantetheine 4'-phosphate <=> Diphosphate + Dephospho-CoA (R03035, EC 2.7.7.3). Catalysed by pantetheine-phosphate adenylyltransferase: kdtB (PMCN06_1971).
5. Dephospho-CoA <=> CoA. ATP + Dephospho-CoA <=> ADP + CoA (R00130, EC 2.7.1.24). Catalysed by dephospho-CoA kinase: coaE (PMCN06_1217).

Reaction sequence 28:
1. Pimeloyl-[acyl-carrier protein] <=> 8-Amino-7-oxononanoate. Pimeloyl-[acyl-carrier protein] + L-Alanine <=> 8-Amino-7-oxononanoate + Acyl-carrier protein + CO2 (R10124, EC 2.3.1.47). Catalysed by 8-amino-7-oxononanoate synthase: bioF (PMCN06_1470).
2. New starting compound: Pimeloyl-CoA <=> 8-Amino-7-oxononanoate. Pimeloyl-CoA + L-Alanine <=> 8-Amino-7-oxononanoate + CoA + CO2 (R03210, EC 2.3.1.47). Catalysed by 8-amino-7-oxononanoate synthase: bioF.
3. 8-Amino-7-oxononanoate <=> 7,8-Diaminononanoate. S-Adenosyl-L-methionine + 8-Amino-7-oxononanoate <=> S-Adenosyl-4-methylthio-2-oxobutanoate + 7,8-Diaminononanoate (R03231, EC 2.6.1.62). Catalysed by adenosylmethionine---8-amino-7-oxononanoate aminotransferase: bioA (PMCN06_1471).
4. 7,8-Diaminononanoate <=> Dethiobiotin. ATP + 7,8-Diaminononanoate + CO2 <=> ADP + Orthophosphate + Dethiobiotin (R03182, EC 6.3.3.3). Catalysed by dethiobiotin synthetase: bioD1 (PMCN06_0671), bioD2 (PMCN06_1467).
5. Dethiobiotin <=> Biotin. Dethiobiotin + Sulfur donor + 2 S-Adenosyl-L-methionine + 2 e- + 2 H+ <=> Biotin + 2 L-Methionine + 2 5'-Deoxyadenosine (R01078, EC 2.8.1.6). Catalysed by biotin synthase: bioB (PMCN06_0398).

Reaction sequence 29:
1. 3,4-Dihydroxyphenylacetate <=> 2-Hydroxy-5-carboxymethylmuconate semialdehyde. 3,4-Dihydroxyphenylacetate + Oxygen <=> 2-Hydroxy-5-carboxymethylmuconate semialdehyde (R03303, EC 1.13.11.15). Catalysed by 3,4-dihydroxyphenylacetate 2,3-dioxygenase: hpcB (PMCN06_1798).
2. 2-Hydroxy-5-carboxymethylmuconate semialdehyde <=> 5-Carboxymethyl-2-hydroxymuconate. 2-Hydroxy-5-carboxymethylmuconate semialdehyde + NAD+ + H2O <=> 5-Carboxymethyl-2-hydroxymuconate + NADH + H+ (R04418, EC 1.2.1.60). Catalysed by 5-carboxymethyl-2-hydroxymuconic-semialdehyde dehydrogenase: hpcC (PMCN06_1797).
3. 5-Carboxymethyl-2-hydroxymuconate <=> 5-Carboxy-2-oxohept-3-enedioate (R04379, EC 5.3.3.10). Catalysed by 5-carboxymethyl-2-hydroxymuconate isomerase: hpcD (PMCN06_1799).
4. 5-Carboxy-2-oxohept-3-enedioate <=> 2-Hydroxyhepta-2,4-dienedioate. 5-Carboxy-2-oxohept-3-enedioate <=> 2-Hydroxyhepta-2,4-dienedioate + CO2 (R04380, EC 4.1.1.68). Catalysed by 5-oxopent-3-ene-1,2,5-tricarboxylate decarboxylase / 2-hydroxyhepta-2,4-diene-1,7-dioate isomerase: hpaG1 (PMCN06_1795), hpaG2 (PMCN06_1796).
5. 2-Hydroxyhepta-2,4-dienedioate <=> 2-Oxohept-3-enedioate. 2-Oxohept-3-enedioate <=> 2-Hydroxyhepta-2,4-dienedioate (R04134, EC 5.3.3.-). Catalysed by 5-oxopent-3-ene-1,2,5-tricarboxylate decarboxylase / 2-hydroxyhepta-2,4-diene-1,7-dioate isomerase: hpaG1, hpaG2.

Reaction sequence 30:
1. Ascorbate <=> L-Ascorbate 6-phosphate. Protein N(pi)-phospho-L-histidine + Ascorbate <=> Protein histidine + L-Ascorbate 6-phosphate (R07671, EC 2.7.1.194). Catalysed by ascorbate PTS system EIIA or EIIAB component: ulaC (PMCN06_0829); ascorbate PTS system EIIB component: ulaA (PMCN06_0828).
2. L-Ascorbate 6-phosphate <=> 3-Dehydro-L-gulonate 6-phosphate. L-Ascorbate 6-phosphate + H2O <=> 3-Dehydro-L-gulonate 6-phosphate (R07677, EC 3.1.1.-). Catalysed by L-ascorbate 6-phosphate lactonase: ulaG (PMCN06_0827).
3. 3-Dehydro-L-gulonate 6-phosphate <=> L-Xylulose 5-phosphate. 3-Dehydro-L-gulonate 6-phosphate + H+ <=> L-Xylulose 5-phosphate + CO2 (R07125, EC 4.1.1.85). Catalysed by 3-dehydro-L-gulonate-6-phosphate decarboxylase: sgbH (PMCN06_0830), sgbH (PMCN06_1910).
4. L-Xylulose 5-phosphate <=> L-Ribulose 5-phosphate. L-Ribulose 5-phosphate <=> L-Xylulose 5-phosphate (R03244, EC 5.1.3.22). Catalysed by L-ribulose-5-phosphate 3-epimerase: sgbU (PMCN06_1909).
5. L-Ribulose 5-phosphate <=> D-Xylulose 5-phosphate (R05850, EC 5.1.3.4). Catalysed by L-ribulose-5-phosphate 4-epimerase: sgbE (PMCN06_1908).

Reaction sequence 31:
1. GTP <=> (8S)-3',8-Cyclo-7,8-dihydroguanosine 5'-triphosphate. GTP + S-Adenosyl-L-methionine + Reduced acceptor <=> (8S)-3',8-Cyclo-7,8-dihydroguanosine 5'-triphosphate + 5'-Deoxyadenosine + L-Methionine + Acceptor (R09394, EC 4.1.99.22). Catalysed by GTP 3',8-cyclase: moaA (PMCN06_0655).
2. (8S)-3',8-Cyclo-7,8-dihydroguanosine 5'-triphosphate <=> Precursor Z. (8S)-3',8-Cyclo-7,8-dihydroguanosine 5'-triphosphate + H2O <=> Precursor Z + Diphosphate (R11372, EC 4.6.1.17). Catalysed by cyclic pyranopterin monophosphate synthase: moaC (PMCN06_0654).
3. Precursor Z <=> Molybdopterin. Precursor Z + 2 Thiocarboxy-[sulfur-carrier protein] <=> Molybdopterin + 2 Sulfur-carrier protein (R09395, EC 2.8.1.12). Catalysed by molybdopterin synthase catalytic subunit: moaE (PMCN06_0652).
4. Molybdopterin <=> Adenylated molybdopterin. ATP + Molybdopterin <=> Diphosphate + Adenylated molybdopterin (R09726, EC 2.7.7.75). Catalysed by molybdopterin adenylyltransferase: mogA (PMCN06_1320).
5. Adenylated molybdopterin <=> Molybdoenzyme molybdenum cofactor. Adenylated molybdopterin + Molybdate <=> Molybdoenzyme molybdenum cofactor + AMP + H2O (R09735, EC 2.10.1.1). Catalysed by molybdopterin molybdotransferase: moeA (PMCN06_0756).

Reaction sequence 32:
1. IMP <=> N6-(1,2-Dicarboxyethyl)-AMP. GTP + IMP + L-Aspartate <=> GDP + Orthophosphate + N6-(1,2-Dicarboxyethyl)-AMP (R01135, EC 6.3.4.4). Catalysed by adenylosuccinate synthase: purA (PMCN06_0295).
2. N6-(1,2-Dicarboxyethyl)-AMP <=> AMP. N6-(1,2-Dicarboxyethyl)-AMP <=> Fumarate + AMP (R01083, EC 4.3.2.2). Catalysed by adenylosuccinate lyase: purB.
3. AMP <=> ADP. ATP + AMP <=> 2 ADP (R00127, EC 2.7.4.3). Catalysed by adenylate kinase: adk (PMCN06_1009).
4. ADP <=> ATP. ATP + NDP <=> ADP + Nucleoside triphosphate (R00331, EC 2.7.4.6). Catalysed by nucleoside-diphosphate kinase: ndk.

Reaction sequence 33:
1. D-Ribulose 5-phosphate <=> D-Arabinose 5-phosphate. D-Arabinose 5-phosphate <=> D-Ribulose 5-phosphate (R01530, EC 5.3.1.13). Catalysed by arabinose-5-phosphate isomerase: kpsF (PMCN06_0551).
2. D-Arabinose 5-phosphate <=> 3-Deoxy-D-manno-octulosonate 8-phosphate. 3-Deoxy-D-manno-octulosonate 8-phosphate + Orthophosphate <=> Phosphoenolpyruvate + D-Arabinose 5-phosphate + H2O (R03254, EC 2.5.1.55). Catalysed by 2-dehydro-3-deoxyphosphooctonate aldolase (KDO 8-P synthase): kdsA (PMCN06_0588).
3. 3-Deoxy-D-manno-octulosonate 8-phosphate <=> 3-Deoxy-D-manno-octulosonate. 3-Deoxy-D-manno-octulosonate 8-phosphate + H2O <=> 3-Deoxy-D-manno-octulosonate + Orthophosphate (R03350, EC 3.1.3.45). Catalysed by 3-deoxy-D-manno-octulosonate 8-phosphate phosphatase (KDO 8-P phosphatase): kdsC (PMCN06_0550).
4. 3-Deoxy-D-manno-octulosonate <=> CMP-3-deoxy-D-manno-octulosonate. CTP + 3-Deoxy-D-manno-octulosonate <=> Diphosphate + CMP-3-deoxy-D-manno-octulosonate (R03351, EC 2.7.7.38). Catalysed by 3-deoxy-manno-octulosonate cytidylyltransferase (CMP-KDO synthetase): kdsB (PMCN06_0935).

Reaction sequence 34:
1. D-Galactose <=> alpha-D-Galactose (R10619, EC 5.1.3.3). Catalysed by aldose 1-epimerase: galM (PMCN06_0195).
2. alpha-D-Galactose <=> alpha-D-Galactose 1-phosphate. ATP + alpha-D-Galactose <=> ADP + alpha-D-Galactose 1-phosphate (R01092, EC 2.7.1.6). Catalysed by galactokinase: galK (PMCN06_0194).
3. alpha-D-Galactose 1-phosphate + UDP-glucose <=> UDP-alpha-D-galactose + D-Glucose 1-phosphate. UDP-glucose + alpha-D-Galactose 1-phosphate <=> D-Glucose 1-phosphate + UDP-alpha-D-galactose (R00955, EC 2.7.7.12). Catalysed by UDPglucose--hexose-1-phosphate uridylyltransferase: galT (PMCN06_0193).
4. UDP-alpha-D-galactose <=> UDP-glucose. UDP-glucose <=> UDP-alpha-D-galactose (R00291, EC 5.1.3.2). Catalysed by UDP-glucose 4-epimerase: galE (PMCN06_1007).

Reaction sequence 35:
1. 3-Methyl-2-oxobutanoic acid + Acetyl-CoA <=> alpha-Isopropylmalate. alpha-Isopropylmalate + CoA <=> Acetyl-CoA + 3-Methyl-2-oxobutanoic acid + H2O (R01213, EC 2.3.3.13). Catalysed by 2-isopropylmalate synthase: leuA (PMCN06_1360).
2. alpha-Isopropylmalate => (2R,3S)-3-Isopropylmalate. alpha-Isopropylmalate <=> 2-Isopropylmaleate + H2O (R03968, EC 4.2.1.33). Catalysed by 3-isopropylmalate/(R)-2-methylmalate dehydratase large subunit: leuC (PMCN06_1362); 3-isopropylmalate/(R)-2-methylmalate dehydratase small subunit: leuD (PMCN06_1363). Then: (2R,3S)-3-Isopropylmalate <=> 2-Isopropylmaleate + H2O (R04001, EC 4.2.1.33). Catalysed by 3-isopropylmalate/(R)-2-methylmalate dehydratase large subunit: leuC; 3-isopropylmalate/(R)-2-methylmalate dehydratase small subunit: leuD.
3. (2R,3S)-3-Isopropylmalate <=> 4-Methyl-2-oxopentanoate. (2R,3S)-3-Isopropylmalate + NAD+ <=> (2S)-2-Isopropyl-3-oxosuccinate + NADH + H+ (R04426, EC 1.1.1.85). Catalysed by 3-isopropylmalate dehydrogenase: leuB (PMCN06_1361). Then: 4-Methyl-2-oxopentanoate + CO2 <=> (2S)-2-Isopropyl-3-oxosuccinate (R01652). Non-enzymatic.

Reaction sequence 36 (genes listed for only part of it):
1. Acetyl-CoA <=> Malonyl-CoA. ATP + Acetyl-CoA + HCO3- <=> ADP + Orthophosphate + Malonyl-CoA (R00742, EC 6.4.1.2). Catalysed by acetyl-CoA carboxylase, biotin carboxylase subunit: accC (PMCN06_0137); acetyl-CoA carboxylase carboxyl transferase subunit alpha: accA (PMCN06_1001); acetyl-CoA carboxylase carboxyl transferase subunit beta: accD (PMCN06_0666); acetyl-CoA carboxylase biotin carboxyl carrier protein: accB (PMCN06_0136).
2. Malonyl-CoA <=> Malonyl-[acyl-carrier protein]. Malonyl-CoA + Acyl-carrier protein <=> CoA + Malonyl-[acyl-carrier protein] (R01626, EC 2.3.1.39). Catalysed by [acyl-carrier-protein] S-malonyltransferase: fabD (PMCN06_1456).
3. From the substrate of step 1: Acetyl-CoA <=> Acetyl-[acyl-carrier protein]. Reaction R01624. No gene is listed for this step.
4. Acetyl-[acyl-carrier protein] + Malonyl-[acyl-carrier protein] <=> Acetoacetyl-[acp]. Reaction R04355 (fabB), as in step 1 of reaction sequence 1.
- Alternative to steps 3-4: Acetyl-CoA + Malonyl-[acyl-carrier protein] <=> Acetoacetyl-[acp]. Acetyl-CoA + Malonyl-[acyl-carrier protein] <=> Acetoacetyl-[acp] + CoA + CO2 (R10707, EC 2.3.1.180). Catalysed by 3-oxoacyl-[acyl-carrier-protein] synthase III: fabH (PMCN06_1457).

Reaction sequence 37 (genes listed for only part of it):
1. D-Glucose 1-phosphate <=> UDP-glucose. UTP + D-Glucose 1-phosphate <=> Diphosphate + UDP-glucose (R00289, EC 2.7.7.9). Catalysed by UTP--glucose-1-phosphate uridylyltransferase: ugp2 (PMCN06_1954).
2. UDP-glucose <=> Amylose. Reaction R00292. No gene is listed for this step.
3. From the substrate of step 1: D-Glucose 1-phosphate <=> ADP-glucose. ATP + D-Glucose 1-phosphate <=> Diphosphate + ADP-glucose (R00948, EC 2.7.7.27). Catalysed by glucose-1-phosphate adenylyltransferase: glgC (PMCN06_0573).
4. ADP-glucose <=> Amylose. ADP-glucose + Amylose <=> ADP + Amylose (R02421, EC 2.4.1.21). Catalysed by starch synthase: glgA (PMCN06_0574).
5. Amylose <=> Starch (R02110, EC 2.4.1.18). Catalysed by 1,4-alpha-glucan branching enzyme: glgB (PMCN06_0571).

Reaction sequence 38:
1. Octanoyl-[acp] <=> [Lipoyl-carrier protein E2]-N6-octanoyl-L-lysine. Octanoyl-[acp] + Lipoyl-carrier protein E2 <=> [Lipoyl-carrier protein E2]-N6-octanoyl-L-lysine + Acyl-carrier protein (R12427, EC 2.3.1.181). Catalysed by lipoyl(octanoyl) transferase: lipB (PMCN06_1442).
2. [Lipoyl-carrier protein E2]-N6-octanoyl-L-lysine <=> Enzyme N6-(dihydrolipoyl)lysine. [Lipoyl-carrier protein E2]-N6-octanoyl-L-lysine + [Fe-S] cluster scaffold protein carrying a [4Fe-4S]2+ cluster + 2 S-Adenosyl-L-methionine + 2 Reduced [2Fe-2S] ferredoxin + 8 H+ <=> Enzyme N6-(dihydrolipoyl)lysine + [Fe-S] cluster scaffold protein + 2 Hydrogen sulfide + 4 Fe2+ + 2 L-Methionine + 2 5'-Deoxyadenosine + 2 Oxidized [2Fe-2S] ferredoxin (R12423, EC 2.8.1.8). Catalysed by lipoyl synthase: lipA (PMCN06_1441).
3. From the substrate of step 1: Octanoyl-[acp] <=> [Glycine cleavage system H]-N6-octanoyl-L-lysine. Octanoyl-[acp] + Glycine cleavage system H <=> [Glycine cleavage system H]-N6-octanoyl-L-lysine + Acyl-carrier protein (R12428, EC 2.3.1.181). Catalysed by lipoyl(octanoyl) transferase: lipB.
4. [Glycine cleavage system H]-N6-octanoyl-L-lysine <=> Dihydrolipoylprotein. [Glycine cleavage system H]-N6-octanoyl-L-lysine + [Fe-S] cluster scaffold protein carrying a [4Fe-4S]2+ cluster + 2 S-Adenosyl-L-methionine + 2 Reduced [2Fe-2S] ferredoxin + 8 H+ <=> Dihydrolipoylprotein + [Fe-S] cluster scaffold protein + 2 Hydrogen sulfide + 4 Fe2+ + 2 L-Methionine + 2 5'-Deoxyadenosine + 2 Oxidized [2Fe-2S] ferredoxin (R12424, EC 2.8.1.8). Catalysed by lipoyl synthase: lipA.

Reaction sequence 39:
1. UDP-N-acetyl-alpha-D-glucosamine <=> UDP-2-acetamido-2,6-dideoxy-beta-L-arabino-hexos-4-ulose. UDP-N-acetyl-alpha-D-glucosamine <=> UDP-2-acetamido-2,6-dideoxy-beta-L-arabino-hexos-4-ulose + H2O (R09697, EC 4.2.1.115). Catalysed by UDP-N-acetylglucosamine 4,6-dehydratase: wbjB (PMCN06_0223).
2. UDP-2-acetamido-2,6-dideoxy-beta-L-arabino-hexos-4-ulose <=> UDP-2-acetamido-2,6-dideoxy-beta-L-lyxo-4-hexulose (R12553, EC 1.1.1.367). Catalysed by UDP-2-acetamido-2,6-beta-L-arabino-hexul-4-ose reductase: wbjC (PMCN06_0222).
3. UDP-2-acetamido-2,6-dideoxy-beta-L-lyxo-4-hexulose <=> UDP-2-acetamido-2,6-dideoxy-beta-L-talose. UDP-2-acetamido-2,6-dideoxy-beta-L-lyxo-4-hexulose + NADPH + H+ <=> UDP-2-acetamido-2,6-dideoxy-beta-L-talose + NADP+ (R12552, EC 1.1.1.367). Catalysed by UDP-2-acetamido-2,6-beta-L-arabino-hexul-4-ose reductase: wbjC.
4. UDP-2-acetamido-2,6-dideoxy-beta-L-talose <=> UDP-N-acetyl-beta-L-fucosamine (R10676, EC 5.1.3.28). Catalysed by UDP-N-acetyl-L-fucosamine synthase: wecB (PMCN06_0221).

Reaction sequence 40:
1. 5-(2-Hydroxyethyl)-4-methylthiazole <=> 4-Methyl-5-(2-phosphooxyethyl)thiazole. ATP + 5-(2-Hydroxyethyl)-4-methylthiazole <=> ADP + 4-Methyl-5-(2-phosphooxyethyl)thiazole (R04448, EC 2.7.1.50). Catalysed by hydroxyethylthiazole kinase: thiM (PMCN06_1927).
2. New starting compound: 4-Amino-5-hydroxymethyl-2-methylpyrimidine <=> 4-Amino-2-methyl-5-(phosphooxymethyl)pyrimidine. ATP + 4-Amino-5-hydroxymethyl-2-methylpyrimidine <=> ADP + 4-Amino-2-methyl-5-(phosphooxymethyl)pyrimidine (R03471, EC 2.7.1.49). Catalysed by hydroxymethylpyrimidine/phosphomethylpyrimidine kinase: thiD (PMCN06_1925).
3. 4-Amino-2-methyl-5-(phosphooxymethyl)pyrimidine <=> 4-Amino-5-hydroxymethyl-2-methylpyrimidine diphosphate. ATP + 4-Amino-2-methyl-5-(phosphooxymethyl)pyrimidine <=> ADP + 4-Amino-5-hydroxymethyl-2-methylpyrimidine diphosphate (R04509, EC 2.7.4.7). Catalysed by hydroxymethylpyrimidine/phosphomethylpyrimidine kinase: thiD.
4. 4-Amino-5-hydroxymethyl-2-methylpyrimidine diphosphate + 4-Methyl-5-(2-phosphooxyethyl)thiazole <=> Thiamin monophosphate. 4-Amino-5-hydroxymethyl-2-methylpyrimidine diphosphate + 4-Methyl-5-(2-phosphooxyethyl)thiazole <=> Diphosphate + Thiamin monophosphate (R03223, EC 2.5.1.3). Catalysed by thiamine-phosphate pyrophosphorylase: thiE (PMCN06_1924).

Reaction sequence 41:
1. 3-Phospho-D-glycerate <=> 3-Phosphonooxypyruvate. 3-Phospho-D-glycerate + NAD+ <=> 3-Phosphonooxypyruvate + NADH + H+ (R01513, EC 1.1.1.95). Catalysed by D-3-phosphoglycerate dehydrogenase / 2-oxoglutarate reductase: serA (PMCN06_2187).
2. 3-Phosphonooxypyruvate <=> O-Phospho-L-serine. O-Phospho-L-serine + 2-Oxoglutarate <=> 3-Phosphonooxypyruvate + L-Glutamate (R04173, EC 2.6.1.52). Catalysed by phosphoserine aminotransferase: serC (PMCN06_0911).
3. O-Phospho-L-serine <=> L-Serine. O-Phospho-L-serine + H2O <=> L-Serine + Orthophosphate (R00582, EC 3.1.3.3). Catalysed by phosphoserine phosphatase: serB (PMCN06_2202).

Reaction sequence 42:
1. L-Glutamate <=> L-Glutamyl 5-phosphate. ATP + L-Glutamate <=> ADP + L-Glutamyl 5-phosphate (R00239, EC 2.7.2.11). Catalysed by glutamate 5-kinase: proB (PMCN06_1475).
2. L-Glutamyl 5-phosphate <=> L-Glutamate 5-semialdehyde. L-Glutamate 5-semialdehyde + Orthophosphate + NADP+ <=> L-Glutamyl 5-phosphate + NADPH + H+ (R03313, EC 1.2.1.41). Catalysed by glutamate-5-semialdehyde dehydrogenase: proA (PMCN06_0297).
3. L-Glutamate 5-semialdehyde <=> (S)-1-Pyrroline-5-carboxylate. L-Glutamate 5-semialdehyde <=> (S)-1-Pyrroline-5-carboxylate + H2O (R03314). Non-enzymatic.
4. (S)-1-Pyrroline-5-carboxylate <=> L-Proline. L-Proline + NADP+ <=> (S)-1-Pyrroline-5-carboxylate + NADPH + H+ (R01251, EC 1.5.1.2). Catalysed by pyrroline-5-carboxylate reductase: proC (PMCN06_1209).

Reaction sequence 43:
1. Phosphatidate <=> CDP-diacylglycerol. CTP + Phosphatidate <=> Diphosphate + CDP-diacylglycerol (R01799, EC 2.7.7.41). Catalysed by phosphatidate cytidylyltransferase: ynbB (PMCN06_1321), cdsA (PMCN06_1333).
2. CDP-diacylglycerol <=> Phosphatidylserine. CDP-diacylglycerol + L-Serine <=> CMP + Phosphatidylserine (R01800, EC 2.7.8.8). Catalysed by CDP-diacylglycerol---serine O-phosphatidyltransferase: pssA (PMCN06_1515).
3. Phosphatidylserine <=> Phosphatidylethanolamine. Phosphatidylserine <=> Phosphatidylethanolamine + CO2 (R02055, EC 4.1.1.65). Catalysed by phosphatidylserine decarboxylase: psd (PMCN06_1472).

Reaction sequence 44:
1. Carbamoyl phosphate + L-Ornithine <=> L-Citrulline. Carbamoyl phosphate + L-Ornithine <=> Orthophosphate + L-Citrulline (R01398, EC 2.1.3.3). Catalysed by ornithine carbamoyltransferase: argF (PMCN06_0877).
2. L-Citrulline + L-Aspartate <=> N-(L-Arginino)succinate. ATP + L-Citrulline + L-Aspartate <=> AMP + Diphosphate + N-(L-Arginino)succinate (R01954, EC 6.3.4.5). Catalysed by argininosuccinate synthase: argG (PMCN06_0883).
3. N-(L-Arginino)succinate <=> L-Arginine + Fumarate. N-(L-Arginino)succinate <=> Fumarate + L-Arginine (R01086, EC 4.3.2.1). Catalysed by argininosuccinate lyase: argH (PMCN06_0037).

Reaction sequence 45:
1. L-Serine <=> O-Acetyl-L-serine. L-Serine + Acetyl-CoA <=> O-Acetyl-L-serine + CoA (R00586, EC 2.3.1.30). Catalysed by serine O-acetyltransferase: cysE (PMCN06_1689).
2. O-Acetyl-L-serine + Hydrogen sulfide <=> L-Cysteine. O-Acetyl-L-serine + Hydrogen sulfide <=> L-Cysteine + Acetate (R00897, EC 2.5.1.47). Catalysed by cysteine synthase: cysK (PMCN06_2165).

Reaction sequence 46:
1. Acetyl-CoA <=> Acetyl phosphate. Acetyl-CoA + Orthophosphate <=> CoA + Acetyl phosphate (R00230, EC 2.3.1.8). Catalysed by phosphate acetyltransferase: pta (PMCN06_0764).
2. Acetyl phosphate <=> Acetate. ATP + Acetate <=> ADP + Acetyl phosphate (R00315, EC 2.7.2.1). Catalysed by acetate kinase: ackA (PMCN06_0763).

Reaction sequence 47:
1. L-Proline <=> (S)-1-Pyrroline-5-carboxylate. L-Proline + Quinone <=> (S)-1-Pyrroline-5-carboxylate + Hydroquinone (R01253, EC 1.5.5.2). Catalysed by RHH-type transcriptional regulator, proline utilization regulon repressor / proline dehydrogenase / delta 1-pyrroline-5-carboxylate dehydrogenase: putA (PMCN06_0619).
2. (S)-1-Pyrroline-5-carboxylate <=> L-Glutamate 5-semialdehyde. L-Glutamate 5-semialdehyde <=> (S)-1-Pyrroline-5-carboxylate + H2O (R03314). Non-enzymatic.
3. L-Glutamate 5-semialdehyde <=> L-Glutamate. L-Glutamate 5-semialdehyde + NADP+ + H2O <=> L-Glutamate + NADPH + H+ (R13148, EC 1.2.1.88). Catalysed by RHH-type transcriptional regulator, proline utilization regulon repressor / proline dehydrogenase / delta 1-pyrroline-5-carboxylate dehydrogenase: putA.

Reaction sequence 48 (genes listed for only part of it):
1. alpha-D-Glucose <=> alpha-D-Glucose 6-phosphate. Reaction R01786 or R02189 or R09085. No gene is listed for this step.
2. alpha-D-Glucose 6-phosphate <=> D-Fructose 6-phosphate. Reaction R13199 (pgi), as in step 9 of reaction sequence 4.
3. D-Fructose 6-phosphate <=> D-Fructose 1,6-bisphosphate. ATP + D-Fructose 6-phosphate <=> ADP + D-Fructose 1,6-bisphosphate (R00756, EC 2.7.1.11). Catalysed by 6-phosphofructokinase 1: pfkA (PMCN06_1238).
4. D-Fructose 1,6-bisphosphate <=> Glycerone phosphate + D-Glyceraldehyde 3-phosphate. Reaction R01068 (fbaA), as in step 7 of reaction sequence 17.
5. Glycerone phosphate <=> D-Glyceraldehyde 3-phosphate. Reaction R01015 (tpiA), as in step 6 of reaction sequence 17.
6. D-Glyceraldehyde 3-phosphate <=> 3-Phospho-D-glyceroyl phosphate. Reaction R01061 (gapA), as in step 5 of reaction sequence 17.
7. 3-Phospho-D-glyceroyl phosphate <=> 3-Phospho-D-glycerate. Reaction R01512 (pgk), as in step 4 of reaction sequence 17.
8. 3-Phospho-D-glycerate <=> 2-Phospho-D-glycerate. Reaction R01518 (gpmA), as in step 3 of reaction sequence 17.
9. 2-Phospho-D-glycerate <=> Phosphoenolpyruvate. Reaction R00658 (eno), as in step 2 of reaction sequence 17.
10. Phosphoenolpyruvate <=> Pyruvate. ATP + Pyruvate <=> ADP + Phosphoenolpyruvate (R00200, EC 2.7.1.40). Catalysed by pyruvate kinase: pykA (PMCN06_0683).

Reaction sequence 49 (genes listed for only part of it):
1. D-Glyceraldehyde 3-phosphate + Pyruvate <=> 1-Deoxy-D-xylulose 5-phosphate. Pyruvate + D-Glyceraldehyde 3-phosphate <=> 1-Deoxy-D-xylulose 5-phosphate + CO2 (R05636, EC 2.2.1.7). Catalysed by 1-deoxy-D-xylulose-5-phosphate synthase: dxs (PMCN06_0559).
2. 1-Deoxy-D-xylulose 5-phosphate <=> 2-C-Methyl-D-erythritol 4-phosphate. 2-C-Methyl-D-erythritol 4-phosphate + NADP+ <=> 1-Deoxy-D-xylulose 5-phosphate + NADPH + H+ (R05688, EC 1.1.1.267). Catalysed by 1-deoxy-D-xylulose-5-phosphate reductoisomerase: dxr (PMCN06_1335).
3. 2-C-Methyl-D-erythritol 4-phosphate <=> 4-(Cytidine 5'-diphospho)-2-C-methyl-D-erythritol. 2-C-Methyl-D-erythritol 4-phosphate + CTP <=> 4-(Cytidine 5'-diphospho)-2-C-methyl-D-erythritol + Diphosphate (R05633, EC 2.7.7.60). Catalysed by 2-C-methyl-D-erythritol 4-phosphate cytidylyltransferase: ispD (PMCN06_1873).
4. 4-(Cytidine 5'-diphospho)-2-C-methyl-D-erythritol <=> 2-Phospho-4-(cytidine 5'-diphospho)-2-C-methyl-D-erythritol. 4-(Cytidine 5'-diphospho)-2-C-methyl-D-erythritol + ATP <=> 2-Phospho-4-(cytidine 5'-diphospho)-2-C-methyl-D-erythritol + ADP (R05634, EC 2.7.1.148). Catalysed by 4-diphosphocytidyl-2-C-methyl-D-erythritol kinase: ispE (PMCN06_1048).
5. 2-Phospho-4-(cytidine 5'-diphospho)-2-C-methyl-D-erythritol <=> 2-C-Methyl-D-erythritol 2,4-cyclodiphosphate. 2-Phospho-4-(cytidine 5'-diphospho)-2-C-methyl-D-erythritol <=> 2-C-Methyl-D-erythritol 2,4-cyclodiphosphate + CMP (R05637, EC 4.6.1.12). Catalysed by 2-C-methyl-D-erythritol 2,4-cyclodiphosphate synthase: ispF (PMCN06_1874).
6. 2-C-Methyl-D-erythritol 2,4-cyclodiphosphate <=> 1-Hydroxy-2-methyl-2-butenyl 4-diphosphate. 2-C-Methyl-D-erythritol 2,4-cyclodiphosphate + 2 Reduced ferredoxin <=> 1-Hydroxy-2-methyl-2-butenyl 4-diphosphate + H2O + 2 Oxidized ferredoxin (R08689, EC 1.17.7.1). Catalysed by (E)-4-hydroxy-3-methylbut-2-enyl-diphosphate synthase: gcpE (PMCN06_1314). Alternatively: 1-Hydroxy-2-methyl-2-butenyl 4-diphosphate + H2O + Oxidized flavodoxin <=> 2-C-Methyl-D-erythritol 2,4-cyclodiphosphate + Reduced flavodoxin (R10859, EC 1.17.7.3). Catalysed by (E)-4-hydroxy-3-methylbut-2-enyl-diphosphate synthase: gcpE.
7. 1-Hydroxy-2-methyl-2-butenyl 4-diphosphate <=> Isopentenyl diphosphate. 1-Hydroxy-2-methyl-2-butenyl 4-diphosphate + 2 Reduced ferredoxin + 2 H+ <=> Isopentenyl diphosphate + 2 Oxidized ferredoxin + H2O (R05884, EC 1.17.7.4). Catalysed by 4-hydroxy-3-methylbut-2-en-1-yl diphosphate reductase: lytB (PMCN06_2194).
8. Isopentenyl diphosphate <=> Dimethylallyl diphosphate. Reaction R01123. No gene is listed for this step.

Reaction sequence 50 (genes listed for only part of it):
1. Glycine <=> L-Serine. 5,10-Methylenetetrahydrofolate + Glycine + H2O <=> Tetrahydrofolate + L-Serine (R00945, EC 2.1.2.1). Catalysed by glycine hydroxymethyltransferase: glyA (PMCN06_1071).
2. L-Serine <=> Hydroxypyruvate. Reaction R00588. No gene is listed for this step.
3. Hydroxypyruvate <=> D-Glycerate. D-Glycerate + NAD+ <=> Hydroxypyruvate + NADH + H+ (R01388, EC 1.1.1.29). Catalysed by glycerate dehydrogenase: hprA (PMCN06_0589).
4. D-Glycerate <=> 2-Phospho-D-glycerate. D-Glycerate + ATP <=> 2-Phospho-D-glycerate + ADP (R08572, EC 2.7.1.165). Catalysed by glycerate 2-kinase: glxK (PMCN06_2030).
5. 2-Phospho-D-glycerate <=> Phosphoenolpyruvate. Reaction R00658 (eno), as in step 2 of reaction sequence 17.
6. Phosphoenolpyruvate <=> Oxaloacetate. Orthophosphate + Oxaloacetate <=> H2O + Phosphoenolpyruvate + CO2 (R00345, EC 4.1.1.31). Catalysed by phosphoenolpyruvate carboxylase: ppc (PMCN06_0576).
7. Oxaloacetate <=> (S)-Malate. Reaction R00342 (mdh), as in step 10 of reaction sequence 5.
8. (S)-Malate <=> L-Malyl-CoA. Reaction R01256. No gene is listed for this step.
9. L-Malyl-CoA <=> Glyoxylate. Reaction R00473. No gene is listed for this step.
10. Glyoxylate <=> Glycine. Reaction R00588. No gene is listed for this step.

Reaction sequence 51 (genes listed for only part of it):
1. Ammonia <=> L-Glutamine. ATP + L-Glutamate + Ammonia <=> ADP + Orthophosphate + L-Glutamine (R00253, EC 6.3.1.2). Catalysed by glutamine synthetase: glnA (PMCN06_2288).
2. L-Glutamine <=> Carbamoyl phosphate. 2 ATP + L-Glutamine + HCO3- + H2O <=> 2 ADP + Orthophosphate + L-Glutamate + Carbamoyl phosphate (R00575, EC 6.3.5.5). Catalysed by carbamoyl-phosphate synthase large subunit: carB (PMCN06_1771); carbamoyl-phosphate synthase small subunit: carA (PMCN06_1768).
3. Carbamoyl phosphate <=> L-Citrulline. Reaction R01398 (argF), as in step 1 of reaction sequence 44.
4. L-Citrulline <=> N-(L-Arginino)succinate. Reaction R01954 (argG), as in step 2 of reaction sequence 44.
5. N-(L-Arginino)succinate <=> L-Arginine. Reaction R01086 (argH), as in step 3 of reaction sequence 44.
6. L-Arginine <=> CO2 + Ammonia. Reaction R13308. No gene is listed for this step.

Reaction sequence 52 (genes listed for only part of it):
1. L-Glutamine <=> Carbamoyl phosphate. Reaction R00575 (carB, carA), as in step 2 of reaction sequence 51.
2. Carbamoyl phosphate <=> N-Carbamoyl-L-aspartate. Reaction R01397. No gene is listed for this step.
3. N-Carbamoyl-L-aspartate <=> (S)-Dihydroorotate. Reaction R01993. No gene is listed for this step.
4. (S)-Dihydroorotate <=> Orotate. (S)-Dihydroorotate + Quinone <=> Orotate + Hydroquinone (R01868, EC 1.3.5.2). Catalysed by dihydroorotate dehydrogenase: pyrD (PMCN06_0647).
5. Orotate + 5-Phospho-alpha-D-ribose 1-diphosphate <=> Orotidine 5'-phosphate. Orotidine 5'-phosphate + Diphosphate <=> Orotate + 5-Phospho-alpha-D-ribose 1-diphosphate (R01870, EC 2.4.2.10). Catalysed by orotate phosphoribosyltransferase: pyrE (PMCN06_1494).
6. Orotidine 5'-phosphate <=> UMP. Orotidine 5'-phosphate <=> UMP + CO2 (R00965, EC 4.1.1.23). Catalysed by orotidine-5'-phosphate decarboxylase: pyrF (PMCN06_0867).

Reaction sequence 53 (genes listed for only part of it):
1. AMP <=> IMP. Reaction R00181. No gene is listed for this step.
2. IMP <=> Inosine. IMP + H2O <=> Inosine + Orthophosphate (R01126, EC 3.1.3.5, 3.1.3.-). Catalysed by 5'/3'-nucleotidase: surE (PMCN06_1877); 5'-nucleotidase / UDP-sugar diphosphatase: ushA (PMCN06_2270); GMP/IMP 5'-nucleotidase: yrfG (PMCN06_1807).
3. From the substrate of step 1: AMP <=> Adenosine. AMP + H2O <=> Adenosine + Orthophosphate (R00183, EC 3.1.3.5). Catalysed by 5'/3'-nucleotidase: surE; 5'-nucleotidase / UDP-sugar diphosphatase: ushA.
4. Adenosine <=> Inosine. Adenosine + H2O <=> Inosine + Ammonia (R01560, EC 3.5.4.4). Catalysed by purine-nucleoside/S-methyl-5'-thioadenosine phosphorylase / adenosine deaminase: PMCN06_2128.
5. Inosine <=> Hypoxanthine. Inosine + Orthophosphate <=> Hypoxanthine + alpha-D-Ribose 1-phosphate (R01863, EC 2.4.2.1). Catalysed by purine-nucleoside phosphorylase: deoD (PMCN06_1956); purine-nucleoside/S-methyl-5'-thioadenosine phosphorylase / adenosine deaminase: PMCN06_2128.
6. Hypoxanthine <=> Xanthine. Reaction R01768 or R01769. No gene is listed for this step.
7. Xanthine <=> Urate. Reaction R02103 or R02107. No gene is listed for this step.

Reaction sequence 54:
1. Chorismate <=> Prephenate (R01715, EC 5.4.99.5). Catalysed by chorismate mutase / prephenate dehydratase: pheA (PMCN06_1152); chorismate mutase / prephenate dehydrogenase: tyrA (PMCN06_0724).
2. Prephenate <=> Phenylpyruvate. Prephenate <=> Phenylpyruvate + H2O + CO2 (R01373, EC 4.2.1.51). Catalysed by chorismate mutase / prephenate dehydratase: pheA.
3. Phenylpyruvate <=> L-Phenylalanine. L-Phenylalanine + 2-Oxoglutarate <=> Phenylpyruvate + L-Glutamate (R00694, EC 2.6.1.1, 2.6.1.9). Catalysed by aspartate aminotransferase: aspC (PMCN06_0651); histidinol-phosphate aminotransferase: hisH.

Reaction sequence 55:
1. Chorismate <=> Prephenate. Reaction R01715 (pheA, tyrA), as in step 1 of reaction sequence 54.
2. Prephenate <=> 3-(4-Hydroxyphenyl)pyruvate. Prephenate + NAD+ <=> 3-(4-Hydroxyphenyl)pyruvate + CO2 + NADH + H+ (R01728, EC 1.3.1.12). Catalysed by chorismate mutase / prephenate dehydrogenase: tyrA.
3. 3-(4-Hydroxyphenyl)pyruvate <=> L-Tyrosine. L-Tyrosine + 2-Oxoglutarate <=> 3-(4-Hydroxyphenyl)pyruvate + L-Glutamate (R00734, EC 2.6.1.1, 2.6.1.9). Catalysed by aspartate aminotransferase: aspC; histidinol-phosphate aminotransferase: hisH.

Reaction sequence 56:
1. Tetrahydrofolate <=> 5,10-Methylenetetrahydrofolate. Reaction R00945 (glyA), as in step 1 of reaction sequence 50.
2. 5,10-Methylenetetrahydrofolate <=> 5,10-Methenyltetrahydrofolate. 5,10-Methylenetetrahydrofolate + NADP+ <=> 5,10-Methenyltetrahydrofolate + NADPH (R01220, EC 1.5.1.5). Catalysed by methylenetetrahydrofolate dehydrogenase (NADP+) / methenyltetrahydrofolate cyclohydrolase: folD (PMCN06_1377).

The pathway described above: Metabolic pathways - Pasteurella multocida subsp. multocida HN06
KEGG pathway pmv01100
